Glycine, serine and threonine metabolism in Mycobacterium chubuense (strain NBB4)
Subsystem of Path2Models BMID000000142728, a genome-scale metabolic model of Mycobacterium chubuense (strain NBB4). It holds 30 reactions and 39 genes.
The model assigns no subsystems; reactions are grouped by the KEGG pathway of their KEGG reaction, so a group may be only a fragment of its pathway. Arrows are two-way because the pipeline did not curate directions.

reaction | equation | compartment | EC | gene rule | PMID
MNXR11716_i: Ectoine hydro-lyase | H2O + ectoine zwitterion <-> N(4)-acetyl-L-2,4-diaminobutyric acid zwitterion | intracellular | 4.2.1.108 | Mycch_2332 | -
MNXR17043_i: L-2,4-diaminobutyrate acetyltransferase | H(+) + CoA + N(4)-acetyl-L-2,4-diaminobutyric acid zwitterion <-> acetyl-CoA(4-) + L-2,4-diazaniumylbutyrate | intracellular | 2.3.1.178 | Mycch_2334 | -
MNXR30981_i: L-2,4-diaminobutyrate:2-oxoglutarate 4-aminotransferase | 2-oxoglutarate + L-2,4-diazaniumylbutyrate <-> L-aspartate 4-semialdehyde + L-glutamate | intracellular | 2.6.1.-, 2.6.1.76 | Mycch_2333 | -
MNXR832_i: L-Aspartate-4-semialdehyde:NADP+ oxidoreductase (phosphorylating) | H(+) + 4-phosphonato-L-aspartic acid(2-) + NADPH <-> L-aspartate 4-semialdehyde + NADP(+) + phosphate | intracellular | 1.2.1.11 | Mycch_4837 | -
MNXR3044_i: L-Homoserine:NAD+ oxidoreductase | H(+) + NADH(2-) + L-aspartate 4-semialdehyde <-> L-homoserine zwitterion + NAD(+) | intracellular | 1.1.1.3 | Mycch_3789 | -
MNXR3047_i: ATP:L-homoserine O-phosphotransferase | H(+) + O-phosphonato-L-homoserine(2-) + ADP <-> ATP + L-homoserine zwitterion | intracellular | 2.7.1.39 | Mycch_3787 | -
MNXR3045_i: L-homoserine:NADP+ oxidoreductase | H(+) + L-aspartate 4-semialdehyde + NADPH <-> L-homoserine zwitterion + NADP(+) | intracellular | 1.1.1.3 | Mycch_3789 | -
MNXR4184_i: 3-Phospho-D-glycerate:NAD+ 2-oxidoreductase | H(+) + NADH(2-) + 3-phospho-hydroxypyruvate <-> 3-phospho-D-glycerate + NAD(+) | intracellular | 1.1.1.95 | Mycch_1844 | -
MNXR4195_i: 2-Phospho-D-glycerate 2,3-phosphomutase | 3-phospho-D-glycerate <-> 2-phospho-D-glycerate | intracellular | 5.4.2.1, 5.4.2.4 | Mycch_0602 or Mycch_1402 or Mycch_3251 or Mycch_3412 or Mycch_4942 or Mycch_5011 | -
MNXR2756_i: ATP:(R)-glycerate 3-phosphotransferase | H(+) + 3-phospho-D-glycerate + ADP <-> D-glycerate + ATP | intracellular | 2.7.1.31 | Mycch_3208 | -
MNXR2572_i: dihydrolipoylprotein:NAD+ oxidoreductase | H(+) + NADH(2-) + lipoylprotein <-> dihydrolipoylprotein + NAD(+) | intracellular | 1.8.1.4 | Mycch_0573 or Mycch_1222 or Mycch_5641 or Mycch_5856 | -
MNXR55550_i: S-aminomethyldihydrolipoylprotein:(6S)-tetrahydrofolate aminomethyltransferase (ammonia-forming) | NH4(+) + dihydrolipoylprotein + (6R)-5,10-methylenetetrahydrofolate <-> (6S)-5,6,7,8-tetrahydrofolate + S(8)-aminomethyldihydrolipoylprotein | intracellular | 2.1.2.10 | Mycch_3214 or Mycch_4068 | -
MNXR55549_i: glycine:lipoylprotein oxidoreductase (decarboxylating and acceptor-aminomethylating) | CO(2) + S(8)-aminomethyldihydrolipoylprotein <-> glycine + lipoylprotein | intracellular | 1.4.4.2 | Mycch_2757 | -
MNXR5056_i: L-Allothreonine acetaldehyde-lyase | glycine + acetaldehyde <-> L-allothreonine zwitterion | intracellular | 4.1.2.48, 4.1.2.49, 4.1.2.5 | Mycch_5161 | -
MNXR2619_i: 5,10-Methylenetetrahydrofolate:glycine hydroxymethyltransferase | (6R)-5,10-methylenetetrahydrofolate + H2O + glycine <-> L-serine + (6S)-5,6,7,8-tetrahydrofolate | intracellular | 2.1.2.1 | Mycch_4068 or Mycch_3214 | -
MNXR1363_i: L-serine hydro-lyase (adding homocysteine; L-cystathionine-forming) | H2O + L-cystathionine dizwitterion <-> homocysteine zwitterion + L-serine | intracellular | 4.2.1.22 | Mycch_4087 | -
MNXR949_i: Trimethylaminoacetate:L-homosysteine S-methyltransferase | homocysteine zwitterion + betaine <-> N,N-dimethylglycine zwitterion + L-methionine zwitterion | intracellular | 2.1.1.5 | Mycch_3127 or Mycch_5976 | -
MNXR4486_i: O-phospho-L-serine phosphohydrolase | H2O + O-phospho-L-serine <-> L-serine + phosphate | intracellular | 3.1.3.2, 3.1.3.26, 3.1.3.3, 3.1.3.8 | Mycch_1801 | -
MNXR4812_i: L-serine ammonia-lyase | NH4(+) + pyruvate <-> L-serine | intracellular | 4.2.1.13, 4.3.1.15, 4.3.1.17, 4.3.1.19 | Mycch_0012 or Mycch_2505 or Mycch_2860 | -
MNXR58187_i: CDP-diacylglycerol:L-serine 3-phosphatidyltransferase | H(+) + CMP + 3-sn-phosphatidyl-L-serine <-> a CDP-diacylglycerol + L-serine | intracellular | 2.7.8.8 | Mycch_0524 | -
MNXR5139_i: L-serine hydro-lyase [adding 1-C-(indol-3-yl)glycerol 3-phosphate; L-tryptophan and glyceraldehyde-3-phosphate-forming] | H2O + D-glyceraldehyde 3-phosphate + L-tryptophan zwitterion <-> L-serine + (1S,2R)-1-C-(indol-3-yl)glycerol 3-phosphate(2-) | intracellular | 4.2.1.20 | Mycch_2539 or Mycch_2540 | -
MNXR35532_i: L-serine hydro-lyase (adding hydrogen sulfide, L-cysteine-forming) | H2O + L-cysteine zwitterion <-> H(+) + L-serine + hydrogen sulfide | intracellular | 4.2.1.22, 4.4.1.1 | Mycch_4087 | -
MNXR5465_i: L-Serine:glyoxylate aminotransferase | L-serine + glyoxylate <-> glycine + 3-hydroxypyruvate | intracellular | 2.6.1.45 | Mycch_4068 | -
MNXR5055_i: L-threonine acetaldehyde-lyase (glycine-forming) | glycine + acetaldehyde <-> L-threonine zwitterion | intracellular | 4.1.2.48, 4.1.2.5 | Mycch_5161 | -
MNXR5058_i: L-threonine ammonia-lyase (2-oxobutanoate-forming) | NH4(+) + 2-oxobutanoate <-> L-threonine zwitterion | intracellular | 4.3.1.19 | Mycch_2505 or Mycch_2860 | -
MNXR5064_i: O-phospho-L-homoserine phosphate-lyase (adding water;L-threonine-forming) | O-phosphonato-L-homoserine(2-) + H2O <-> L-threonine zwitterion + phosphate | intracellular | 4.2.3.1, 4.2.99.2 | Mycch_3788 | -
MNXR32268_i: 3-Phosphoserine:2-oxoglutarate aminotransferase | 2-oxoglutarate + O-phospho-L-serine <-> 3-phospho-hydroxypyruvate + L-glutamate | intracellular | 2.6.1.52 | Mycch_4408 | -
MNXR861_i: ATP:L-aspartate 4-phosphotransferase | ATP + L-aspartate(1-) <-> 4-phosphonato-L-aspartic acid(2-) + ADP | intracellular | 2.7.2.4 | Mycch_4838 | -
MNXR314_i: aminoacetone:oxygen oxidoreductase(deaminating) | NH4(+) + hydrogen peroxide + methylglyoxal <-> ammonioacetone + H2O + dioxygen | intracellular | 1.4.3.21, 1.4.3.4 | Mycch_1513 or Mycch_4901 or Mycch_3038 | -
MNXR17793_i: R08050 | 2-oxoglutarate + ectoine zwitterion + dioxygen <-> 5-hydroxyectoine + CO(2) + succinate(2-) | intracellular | 1.14.11.- | Mycch_2331 | -